SRR9222392.asm1 (Gibbons-Lab/2021_microbiome_course_data): Tyrosine, Tryptophan, and Phenylalanine Metabolism
Organism: an organism or community that the file does not name
17 reactions and 14 genes.
The model file names no subsystems; reactions are grouped by the subsystem or pathway that their identifiers have in BiGG, VMH, KEGG or MetaCyc, so a group may be only a fragment of its pathway.

1. 3-deoxy-D-arabino-heptulosonate 7-phosphate synthetase, EC 2.5.1.54
   D-Erythrose 4-phosphate + H2O + Phosphoenolpyruvate -> 2-Dehydro-3-deoxy-D-arabino-heptonate 7-phosphate + Phosphate  (cytosol)
   Genes: k79_518_45
   Rhea 14717, 14718; KEGG R01826; MetaNetX MNXR97218

2. 3-dehydroquinate synthase, EC 4.2.3.4
   2-Dehydro-3-deoxy-D-arabino-heptonate 7-phosphate -> 3-Dehydroquinate + Phosphate  (cytosol)
   Genes: k79_206_17 or k79_697_51
   Rhea 21968, 21969; KEGG R03083; MetaNetX MNXR97447

3. 3-dehydroquinate dehydratase, irreversible, EC 4.2.1.10
   3-Dehydroquinate -> 3-Dehydroshikimate + H2O  (cytosol)
   Genes: k79_206_17 or k79_614_18 or k79_878_7 or k79_878_94
   Rhea 21096, 21097; KEGG R03084; MetaNetX MNXR97449

4. Shikimate dehydrogenase, EC 1.1.1.25, 1.1.1.282
   3-Dehydroshikimate + H+ + NADPH <-> NADP+ + Shikimate  (cytosol)
   Genes: k79_206_17 or k79_261_35
   Rhea 17737, 17738; KEGG R02413; MetaNetX MNXR104378

5. Shikimate kinase, EC 2.7.1.71
   ATP + Shikimate -> ADP + H+ + Shikimate 5-phosphate  (cytosol)
   Genes: k79_206_17 or k79_697_51
   Rhea 13121, 13122; KEGG R02412; MetaNetX MNXR104379

6. 3-phosphoshikimate 1-carboxyvinyltransferase, EC 2.5.1.19
   Phosphoenolpyruvate + Shikimate 5-phosphate <-> 5-O-(1-Carboxyvinyl)-3-phosphoshikimate + Phosphate  (cytosol)
   Genes: k79_206_17 or k79_206_18
   Rhea 21256, 21257; KEGG R03460; MetaNetX MNXR103226

7. Chorismate synthase, EC 4.2.3.5
   5-O-(1-Carboxyvinyl)-3-phosphoshikimate -> Chorismate + Phosphate  (cytosol)
   Genes: k79_206_16
   Rhea 21020, 21021; KEGG R01714; MetaNetX MNXR96709

8. Chorismate mutase, EC 5.4.99.5
   Chorismate -> Prephenate  (cytosol)
   Genes: k79_518_45
   Rhea 13897, 13898; KEGG R01715; MetaNetX MNXR96708

9. Prephenate dehydrogenase, EC 1.3.1.12
   NAD+ + Prephenate -> 3-(4-Hydroxyphenyl)pyruvate + CO2 + NADH  (cytosol)
   Genes: k79_206_18
   Rhea 13869, 13870; KEGG R01728; MetaNetX MNXR103121

10. Tyrosine transaminase, EC 2.6.1.1, 2.6.1.5, 2.6.1.57, 2.6.1.9
   2-Oxoglutarate + L-Tyrosine <-> 3-(4-Hydroxyphenyl)pyruvate + L-Glutamate  (cytosol)
   Genes: k79_286_8 or k79_467_16 or k79_645_86 or k79_699_110
   Rhea 15093, 15094; KEGG R00734; MetaNetX MNXR105000

11. Tyrosine transaminase  irreversible, EC 2.6.1.1, 2.6.1.5, 2.6.1.57, 2.6.1.9
   3-(4-Hydroxyphenyl)pyruvate + L-Glutamate -> 2-Oxoglutarate + L-Tyrosine  (cytosol)
   Genes: k79_286_8 or k79_699_3
   Rhea 15093, 15094; KEGG R00734; MetaNetX MNXR105000

12. Phenylalanine transaminase, EC 2.6.1.1, 2.6.1.5, 2.6.1.57, 2.6.1.9
   2-Oxoglutarate + L-Phenylalanine <-> L-Glutamate + Phenylpyruvate  (cytosol)
   Genes: k79_286_8 or k79_467_16 or k79_645_86 or k79_699_110 or k79_699_3
   Rhea 25152, 25153; KEGG R00694; MetaNetX MNXR126234

13. Prephenate dehydratase, EC 4.2.1.51, 4.2.1.91
   H+ + Prephenate -> CO2 + H2O + Phenylpyruvate  (cytosol)
   Genes: k79_518_45
   Rhea 21648, 21649; KEGG R01373; MetaNetX MNXR126086

14. Anthranilate phosphoribosyltransferase, EC 2.4.2.18
   Anthranilate + 5-Phospho-alpha-D-ribose 1-diphosphate -> Diphosphate + N-(5-Phospho-D-ribosyl)anthranilate  (cytosol)
   Rhea 11768, 11769; KEGG R01073; MetaNetX MNXR95842

15. Phosphoribosylanthranilate isomerase (irreversible), EC 5.3.1.24
   N-(5-Phospho-D-ribosyl)anthranilate -> 1-(2-Carboxyphenylamino)-1-deoxy-D-ribulose 5-phosphate  (cytosol)
   Rhea 21540, 21541; KEGG R03509; MetaNetX MNXR103156

16. Indole-3-glycerol-phosphate synthase, EC 4.1.1.48
   1-(2-Carboxyphenylamino)-1-deoxy-D-ribulose 5-phosphate + H+ -> C'-(3-Indolyl)-glycerol 3-phosphate + CO2 + H2O  (cytosol)
   Rhea 23476, 23477; KEGG R03508; MetaNetX MNXR100814

17. Tryptophan synthase (indoleglycerol phosphate), EC 4.2.1.20
   C'-(3-Indolyl)-glycerol 3-phosphate + L-Serine -> Glyceraldehyde 3-phosphate + H2O + L-Tryptophan  (cytosol)
   Rhea 10532, 10533; KEGG R02722; MetaNetX MNXR104343